Metabolic pathways - Alcaligenes faecalis JQ135 (part 6 of 8)
KEGG pathway afq01100
Organism: Alcaligenes faecalis JQ135 (Prokaryotes > Bacteria > Betaproteobacteria > Alcaligenes)
The steps and any description are KEGG's general ones. This genome's genes are matched to them by orthology.

## Further reactions
- 1-Acyl-sn-glycerol 3-phosphate <=> Phosphatidate. Phosphatidate + CoA <=> 1-Acyl-sn-glycerol 3-phosphate + Acyl-CoA (R02241, EC 2.3.1.51). Catalysed by 1-acyl-sn-glycerol-3-phosphate acyltransferase: AFA_03840, AFA_15715.
- 2,5-Dioxopentanoate <=> 2-Oxoglutarate. 2,5-Dioxopentanoate + NADP+ + H2O <=> 2-Oxoglutarate + NADPH + H+ (R00264, EC 1.2.1.3). Catalysed by aldehyde dehydrogenase (NAD+): AFA_03410.
- (S)-1-Pyrroline-5-carboxylate <=> L-Proline. L-Proline + NAD+ <=> (S)-1-Pyrroline-5-carboxylate + NADH + H+ (R01248, EC 1.5.1.2). Catalysed by pyrroline-5-carboxylate reductase: AFA_09395.
- Prephenate <=> 3-(4-Hydroxyphenyl)pyruvate. Prephenate + NAD+ <=> 3-(4-Hydroxyphenyl)pyruvate + CO2 + NADH + H+ (R01728, EC 1.3.1.12). Catalysed by prephenate dehydrogenase: AFA_11990.
- Succinate semialdehyde <=> Succinate. Succinate semialdehyde + NAD+ + H2O <=> Succinate + NADH + H+ (R00713, EC 1.2.1.16). Catalysed by succinate-semialdehyde dehydrogenase / glutarate-semialdehyde dehydrogenase: gabD, AFA_18145.
- Succinate semialdehyde <=> Succinate. Succinate semialdehyde + NADP+ + H2O <=> Succinate + NADPH + H+ (R00714, EC 1.2.1.16, 1.2.1.79). Catalysed by succinate-semialdehyde dehydrogenase / glutarate-semialdehyde dehydrogenase: gabD, AFA_18145.
- Prephenate <=> L-Arogenate. Oxaloacetate + L-Arogenate <=> L-Aspartate + Prephenate (R01731, EC 2.6.1.57). Catalysed by aromatic-amino-acid transaminase: AFA_07700, AFA_17755.
- Siroheme <=> 12,18-Didecarboxysiroheme. Siroheme <=> 12,18-Didecarboxysiroheme + 2 CO2 (R12000, EC 4.1.1.111). Catalysed by siroheme decarboxylase: AFA_11250, AFA_11255, AFA_11260.
- L-Arogenate <=> L-Phenylalanine. L-Arogenate <=> L-Phenylalanine + H2O + CO2 (R00691, EC 4.2.1.51). Catalysed by chorismate mutase / prephenate dehydratase: pheA.
- D-Glucose 1-phosphate <=> D-Glucose 6-phosphate (R08639, EC 5.4.2.2). Catalysed by phosphomannomutase / phosphoglucomutase: AFA_02745.
- D-Arginine <=> 5-Guanidino-2-oxopentanoate. D-Arginine + Acceptor + H2O <=> 5-Guanidino-2-oxopentanoate + Ammonia + Reduced acceptor (R11018, EC 1.4.99.6). Catalysed by D-arginine dehydrogenase: AFA_08995.
- Thiosulfate <=> Tetrathionate. 2 Thiosulfate + 2 Ferricytochrome c <=> Tetrathionate + 2 Ferrocytochrome c (R00029, EC 1.8.2.2). Catalysed by thiosulfate dehydrogenase: AFA_06400.
- Hexadecanoic acid <=> Palmitoyl-CoA. ATP + Hexadecanoic acid + CoA <=> AMP + Palmitoyl-CoA + Diphosphate (R01280, EC 6.2.1.3). Catalysed by long-chain-fatty-acid---CoA ligase: AFA_01085, AFA_03740, AFA_18185.
- Ubiquinone + NADH + H+ => Ubiquinol + NAD+. Ubiquinone + NADH + H+ + 4 H+ <=> Ubiquinol + NAD+ + 4 H+ (R11945, EC 7.1.1.2). Catalysed by NADH-quinone oxidoreductase subunit A: AFA_13430; NADH-quinone oxidoreductase subunit B: AFA_13425; NADH-quinone oxidoreductase subunit C: AFA_13420; NADH-quinone oxidoreductase subunit D: AFA_13415; NADH-quinone oxidoreductase subunit E: AFA_13410; NADH-quinone oxidoreductase subunit F: AFA_13405; NADH-quinone oxidoreductase subunit G: AFA_13400; NADH-quinone oxidoreductase subunit H: AFA_13395; NADH-quinone oxidoreductase subunit I: AFA_13390; NADH-quinone oxidoreductase subunit J: AFA_13385; NADH-quinone oxidoreductase subunit K: AFA_13380; NADH-quinone oxidoreductase subunit L: AFA_13375; NADH-quinone oxidoreductase subunit M: AFA_13370; NADH-quinone oxidoreductase subunit N: AFA_13365.
- D-Ribose 5-phosphate <=> 5-Phospho-alpha-D-ribose 1-diphosphate. ATP + D-Ribose 5-phosphate <=> AMP + 5-Phospho-alpha-D-ribose 1-diphosphate (R01049, EC 2.7.6.1). Catalysed by ribose-phosphate pyrophosphokinase: AFA_02810.
- Thiosulfate <=> Sulfate. Thiosulfate + 5 H2O + 8 Ferricytochrome c <=> 2 Sulfate + 8 Ferrocytochrome c + 10 H+ (R10151). Catalysed by sulfur-oxidizing protein SoxY: AFA_06245; sulfur-oxidizing protein SoxZ: soxZ (AFA_06240).
- Anthranilate <=> Catechol. Anthranilate + Oxygen + NADH + H+ <=> Catechol + Ammonia + CO2 + NAD+ (R00823, EC 1.14.12.1). Catalysed by anthranilate 1,2-dioxygenase large subunit: picB3 (AFA_15120); anthranilate 1,2-dioxygenase small subunit: picB4 (AFA_15125).
- Anthranilate <=> Catechol. Anthranilate + Oxygen + NADPH + H+ <=> Catechol + Ammonia + CO2 + NADP+ (R00825, EC 1.14.12.1). Catalysed by anthranilate 1,2-dioxygenase large subunit: picB3; anthranilate 1,2-dioxygenase small subunit: picB4.
- Salicylate <=> 2,5-Dihydroxybenzoate. Salicylate + NADH + Oxygen + H+ <=> 2,5-Dihydroxybenzoate + NAD+ + H2O (R07709, EC 1.14.13.172). Catalysed by naphthalene 1,2-dioxygenase ferredoxin reductase component: AFA_02200.
- Salicylate <=> 2,5-Dihydroxybenzoate. Salicylate + NADPH + Oxygen + H+ <=> 2,5-Dihydroxybenzoate + NADP+ + H2O (R07710, EC 1.14.13.172). Catalysed by naphthalene 1,2-dioxygenase ferredoxin reductase component: AFA_02200.
- Hydrogen sulfide <=> Sulfur. Hydrogen sulfide + 2 Ferricytochrome c <=> Sulfur + 2 Ferrocytochrome c + 2 H+ (R09499, EC 1.8.2.3). Catalysed by sulfide dehydrogenase [flavocytochrome c] flavoprotein chain: AFA_06230; cytochrome subunit of sulfide dehydrogenase: AFA_06235.
- 2-Oxoadipate <=> Glutaryl-CoA. 2-Oxoadipate + CoA + NAD+ <=> Glutaryl-CoA + CO2 + NADH + H+ (R01933, EC 1.2.1.-). Catalysed by dihydrolipoyl dehydrogenase: lpdA, AFA_10330; 2-oxoglutarate dehydrogenase E2 component (dihydrolipoamide succinyltransferase): AFA_04900.
- Malonyl-[acyl-carrier protein] + Hexadecanoyl-[acp] <=> 3-Oxostearoyl-[acp]. Hexadecanoyl-[acp] + Malonyl-[acyl-carrier protein] <=> 3-Oxostearoyl-[acp] + Acyl-carrier protein + CO2 (R07762, EC 2.3.1.179). Catalysed by 3-oxoacyl-[acyl-carrier-protein] synthase II: fabF.
- 3-Oxostearoyl-[acp] <=> (3R)-3-Hydroxyoctadecanoyl-[acyl-carrier protein]. 3-Oxostearoyl-[acp] + NADPH + H+ <=> (3R)-3-Hydroxyoctadecanoyl-[acyl-carrier protein] + NADP+ (R07763, EC 1.1.1.100). Catalysed by 3-oxoacyl-[acyl-carrier protein] reductase: AFA_00325, fabG, AFA_05295, AFA_06550, AFA_09120, AFA_10360, AFA_17420.
- (3R)-3-Hydroxyoctadecanoyl-[acyl-carrier protein] <=> (2E)-Octadecenoyl-[acp]. (3R)-3-Hydroxyoctadecanoyl-[acyl-carrier protein] <=> (2E)-Octadecenoyl-[acp] + H2O (R07764, EC 2.3.1.-, 4.2.1.-). Catalysed by 3-hydroxyacyl-[acyl-carrier-protein] dehydratase: fabZ.
- (2E)-Octadecenoyl-[acp] <=> Octadecanoyl-[acyl-carrier protein]. (2E)-Octadecenoyl-[acp] + NADH + H+ <=> Octadecanoyl-[acyl-carrier protein] + NAD+ (R07765, EC 1.3.1.9). Catalysed by enoyl-[acyl-carrier protein] reductase I: AFA_15225; enoyl-[acyl-carrier protein] reductase II: AFA_08070.
- Retinol <=> Retinal. Retinol + NAD+ <=> Retinal + NADH + H+ (R02124, EC 1.1.1.1). Catalysed by S-(hydroxymethyl)glutathione dehydrogenase / alcohol dehydrogenase: AFA_17610.
- CoA <=> Acyl-carrier protein. CoA + Apo-[acyl-carrier protein] <=> Adenosine 3',5'-bisphosphate + Acyl-carrier protein (R01625, EC 2.7.8.7, 2.7.8.-). Catalysed by holo-[acyl-carrier protein] synthase: AFA_11825; 4'-phosphopantetheinyl transferase: AFA_01455.
- Acetoacetyl-CoA <=> Acetoacetate. Succinyl-CoA + Acetoacetate <=> Succinate + Acetoacetyl-CoA (R00410, EC 2.8.3.5). Catalysed by 3-oxoacid CoA-transferase subunit A: AFA_12940; 3-oxoacid CoA-transferase subunit B: AFA_12935.
- Acetoacetyl-CoA <=> (S)-3-Hydroxybutanoyl-CoA. (S)-3-Hydroxybutanoyl-CoA + NADP+ <=> Acetoacetyl-CoA + NADPH + H+ (R01976, EC 1.1.1.157). Catalysed by 3-hydroxybutyryl-CoA dehydrogenase: AFA_01510, AFA_01790.
- (S)-3-Hydroxybutanoyl-CoA <=> (R)-3-Hydroxybutanoyl-CoA (R03276, EC 5.1.2.3). Catalysed by 3-hydroxyacyl-CoA dehydrogenase / enoyl-CoA hydratase / 3-hydroxybutyryl-CoA epimerase: AFA_18165.
- (R)-3-Hydroxybutanoyl-CoA <=> Poly-beta-hydroxybutyrate. n (R)-3-Hydroxybutanoyl-CoA <=> Poly-beta-hydroxybutyrate + n CoA (R04254, EC 2.3.1.304). Catalysed by poly[(R)-3-hydroxyalkanoate] polymerase subunit PhaC: AFA_04990, AFA_14050.
- Poly-beta-hydroxybutyrate <=> (R)-3-((R)-3-Hydroxybutanoyloxy)butanoate. Poly-beta-hydroxybutyrate + H2O <=> Poly[(R)-3-hydroxybutanoate]x + (R)-3-((R)-3-Hydroxybutanoyloxy)butanoate (R05118, EC 3.1.1.75). Catalysed by poly(3-hydroxybutyrate) depolymerase: AFA_13225.
- Episterol <=> 5,7,24(28)-Ergostatrienol. Episterol + 2 Ferrocytochrome b5 + Oxygen + 2 H+ <=> 5,7,24(28)-Ergostatrienol + 2 Ferricytochrome b5 + 2 H2O (R07505). Catalysed by Delta7-sterol 5-desaturase: AFA_01575.
- 3-Oxopropanoate <=> beta-Alanine. L-Alanine + 3-Oxopropanoate <=> Pyruvate + beta-Alanine (R00907, EC 2.6.1.18). Catalysed by beta-alanine--pyruvate transaminase: AFA_14195.
- Propanoyl-CoA <=> Propanoyl phosphate. Propanoyl-CoA + Orthophosphate <=> Propanoyl phosphate + CoA (R00921, EC 2.3.1.8). Catalysed by phosphate acetyltransferase: pta, AFA_14790.
- Propanoyl-CoA <=> 2-Methylacetoacetyl-CoA. Propanoyl-CoA + Acetyl-CoA <=> CoA + 2-Methylacetoacetyl-CoA (R00927, EC 2.3.1.16). Catalysed by acetyl-CoA acyltransferase: AFA_17080.
- 2,5-Dichloro-4-oxohex-2-enedioate <=> 2,5-Dichloro-carboxymethylenebut-2-en-4-olide. 2,5-Dichloro-carboxymethylenebut-2-en-4-olide + H2O <=> 2,5-Dichloro-4-oxohex-2-enedioate (R06835, EC 3.1.1.45). Catalysed by carboxymethylenebutenolidase: AFA_11405.
- Fumarate <=> L-Aspartate. L-Aspartate <=> Fumarate + Ammonia (R00490, EC 4.3.1.1). Catalysed by aspartate ammonia-lyase: aspA (AFA_09145), aspA (AFA_14325).
- L-Glutamate <=> L-Glutamine. L-Glutamine + H2O <=> L-Glutamate + Ammonia (R00256, EC 6.3.5.5). Catalysed by carbamoyl-phosphate synthase large subunit: carB; carbamoyl-phosphate synthase small subunit: AFA_04130.
- L-Glutamate <=> D-Glutamate (R00260, EC 5.1.1.3). Catalysed by glutamate racemase: murI (AFA_14200).
- 2-Oxoglutarate <=> L-Glutamate. 2 L-Glutamate + NADP+ <=> L-Glutamine + 2-Oxoglutarate + NADPH + H+ (R00114, EC 1.4.1.13). Catalysed by glutamate synthase (NADPH) large chain: AFA_01770; glutamate synthase (NADPH) small chain: gltD.
- L-Glutamate <=> (S)-1-Pyrroline-5-carboxylate. (S)-1-Pyrroline-5-carboxylate + NAD+ + 2 H2O <=> L-Glutamate + NADH + H+ (R00707, EC 1.2.1.88). Catalysed by RHH-type transcriptional regulator, proline utilization regulon repressor / proline dehydrogenase / delta 1-pyrroline-5-carboxylate dehydrogenase: putA.
- 2-Oxoglutarate <=> L-Glutamate. L-Glutamate + NAD+ + H2O <=> 2-Oxoglutarate + Ammonia + NADH + H+ (R00243, EC 1.4.1.3). Catalysed by glutamate dehydrogenase (NAD(P)+): AFA_01065.
- Glyoxylate <=> 2-Hydroxy-3-oxopropanoate. 2 Glyoxylate <=> 2-Hydroxy-3-oxopropanoate + CO2 (R00013, EC 4.1.1.47). Catalysed by tartronate-semialdehyde synthase: gcl (AFA_02665).
- Glyoxylate <=> Glycolate. Glycolate + NADP+ <=> Glyoxylate + NADPH + H+ (R00465, EC 1.1.1.79). Catalysed by glyoxylate/hydroxypyruvate reductase: AFA_12700.
- (4R)-4-Hydroxy-2-oxoglutarate <=> L-erythro-4-Hydroxyglutamate. L-erythro-4-Hydroxyglutamate + 2-Oxoglutarate <=> (4R)-4-Hydroxy-2-oxoglutarate + L-Glutamate (R05052, EC 2.6.1.1). Catalysed by aspartate aminotransferase: AFA_00190.
- L-erythro-4-Hydroxyglutamate <=> L-1-Pyrroline-3-hydroxy-5-carboxylate. L-1-Pyrroline-3-hydroxy-5-carboxylate + NAD+ + 2 H2O <=> L-erythro-4-Hydroxyglutamate + NADH + H+ (R04444, EC 1.2.1.88). Catalysed by RHH-type transcriptional regulator, proline utilization regulon repressor / proline dehydrogenase / delta 1-pyrroline-5-carboxylate dehydrogenase: putA.
- L-erythro-4-Hydroxyglutamate <=> L-1-Pyrroline-3-hydroxy-5-carboxylate. L-1-Pyrroline-3-hydroxy-5-carboxylate + NADP+ + 2 H2O <=> L-erythro-4-Hydroxyglutamate + NADPH + H+ (R04445, EC 1.2.1.88). Catalysed by RHH-type transcriptional regulator, proline utilization regulon repressor / proline dehydrogenase / delta 1-pyrroline-5-carboxylate dehydrogenase: putA.
- L-erythro-4-Hydroxyglutamate <=> L-4-Hydroxyglutamate semialdehyde. L-erythro-4-Hydroxyglutamate + NADH + H+ <=> L-4-Hydroxyglutamate semialdehyde + NAD+ + H2O (R05051, EC 1.2.1.88). Catalysed by RHH-type transcriptional regulator, proline utilization regulon repressor / proline dehydrogenase / delta 1-pyrroline-5-carboxylate dehydrogenase: putA.
- (4R)-4-Hydroxy-2-oxoglutarate <=> L-erythro-4-Hydroxyglutamate. D-Aspartate + (4R)-4-Hydroxy-2-oxoglutarate <=> Oxaloacetate + L-erythro-4-Hydroxyglutamate (R05053, EC 2.6.1.21). Catalysed by D-alanine transaminase: AFA_01230.
- Glyoxylate <=> Glycolate. Glycolate + Acceptor <=> Glyoxylate + Reduced acceptor (R00476, EC 1.1.99.14). Catalysed by glycolate dehydrogenase FAD-linked subunit: AFA_05495; glycolate dehydrogenase FAD-binding subunit: AFA_05500; glycolate dehydrogenase iron-sulfur subunit: AFA_05505.
- Pyridoxine <=> Pyridoxine phosphate. ATP + Pyridoxine <=> ADP + Pyridoxine phosphate (R01909, EC 2.7.1.35). Catalysed by pyridoxine kinase: pdxK (AFA_14105).
- Hydroxypyruvate <=> 2-Hydroxy-3-oxopropanoate (R01394, EC 5.3.1.22). Catalysed by hydroxypyruvate isomerase: hyi (AFA_02660).
- Ammonia <=> Hydroxylamine. Ammonia + NAD+ + H2O <=> Hydroxylamine + NADH + H+ (R00143, EC 1.7.99.1). Catalysed by nitrite reductase (NO-forming) / hydroxylamine reductase: AFA_11285.
- alpha-Aminopropiononitrile <=> Alanine. alpha-Aminopropiononitrile + 2 H2O <=> Alanine + Ammonia (R03542, EC 3.5.5.1). Catalysed by nitrilase: AFA_00285, AFA_16785.
- gamma-Amino-gamma-cyanobutanoate <=> Glutamate. gamma-Amino-gamma-cyanobutanoate + 2 H2O <=> Glutamate + Ammonia (R01887, EC 3.5.5.1). Catalysed by nitrilase: AFA_00285, AFA_16785.
- Pyruvate <=> (S)-Lactate. (S)-Lactate + 2 Ferricytochrome c <=> Pyruvate + 2 Ferrocytochrome c + 2 H+ (R00196, EC 1.1.2.3). Catalysed by L-lactate dehydrogenase (cytochrome): lldD (AFA_02215), lldD (AFA_04675).
- Acetate <=> Acetyl-CoA. ATP + Acetate + CoA <=> ADP + Acetyl-CoA + Orthophosphate (R00229, EC 6.2.1.13). Catalysed by acetate---CoA ligase (ADP-forming): AFA_15955.
- Acetate <=> Acetyl adenylate. ATP + Acetate <=> Diphosphate + Acetyl adenylate (R00316, EC 6.2.1.1). Catalysed by acetyl-CoA synthetase: AFA_04225, acs.
- Acetyl adenylate <=> Acetyl-CoA. Acetyl adenylate + CoA <=> AMP + Acetyl-CoA (R00236, EC 6.2.1.1). Catalysed by acetyl-CoA synthetase: AFA_04225, acs.
- Acetaldehyde <=> Acetate. Acetaldehyde + NAD+ + H2O <=> Acetate + NADH + H+ (R00710, EC 1.2.1.3). Catalysed by aldehyde dehydrogenase (NAD+): AFA_03410.
- Acetaldehyde <=> Acetate. Acetaldehyde + NADP+ + H2O <=> Acetate + NADPH + H+ (R00711, EC 1.2.1.-). Catalysed by aldehyde dehydrogenase: AFA_04760.
- Acetaldehyde <=> Phosphonoacetaldehyde. Phosphonoacetaldehyde + H2O <=> Acetaldehyde + Orthophosphate (R00747, EC 3.11.1.1). Catalysed by phosphonoacetaldehyde hydrolase: AFA_11380, AFA_15355.
- Pyruvate <=> (R)-Lactate. (R)-Lactate + 2 Ferricytochrome c <=> Pyruvate + 2 Ferrocytochrome c + 2 H+ (R00197, EC 1.1.2.4). Catalysed by D-lactate dehydrogenase (cytochrome): AFA_12575.
- Acetyl phosphate <=> Acetate. Acetyl phosphate + H2O <=> Acetate + Orthophosphate (R00317, EC 3.6.1.7). Catalysed by acylphosphatase: AFA_01015.
- Pyruvate <=> Acetyl-CoA. Pyruvate + CoA + NAD+ <=> Acetyl-CoA + CO2 + NADH + H+ (R00209, EC 1.2.1.104). Catalysed by pyruvate dehydrogenase E1 component: aceE (AFA_10285); dihydrolipoyl dehydrogenase: lpdA, AFA_10330; pyruvate dehydrogenase E2 component (dihydrolipoyllysine-residue acetyltransferase): aceF (AFA_10280).
- Pyruvate <=> (R)-Lactate. (R)-Lactate + NAD+ <=> Pyruvate + NADH + H+ (R00704, EC 1.1.1.28). Catalysed by D-lactate dehydrogenase (quinone): AFA_02210.
- Pyruvate <=> L-Cysteine. L-Cysteine + H2O <=> Hydrogen sulfide + Pyruvate + Ammonia (R00782, EC 4.4.1.13). Catalysed by cysteine-S-conjugate beta-lyase: metC.
- L-Cystine <=> Thiocysteine. L-Cystine + H2O <=> Pyruvate + Ammonia + Thiocysteine (R02408, EC 4.4.1.13). Catalysed by cysteine-S-conjugate beta-lyase: metC.
- L-Cysteate <=> 3-Sulfopyruvate. L-Cysteate + 2-Oxoglutarate <=> 3-Sulfopyruvate + L-Glutamate (R02433, EC 2.6.1.1). Catalysed by aspartate aminotransferase: AFA_00190.
- Pyruvate <=> D-Alanine. D-Alanine + 2-Oxoglutarate <=> Pyruvate + D-Glutamate (R01148, EC 2.6.1.21). Catalysed by D-alanine transaminase: AFA_01230.
- D-Alanine <=> D-Alanyl-D-alanine. ATP + 2 D-Alanine <=> ADP + Orthophosphate + D-Alanyl-D-alanine (R01150, EC 6.3.2.4). Catalysed by D-alanine-D-alanine ligase: AFA_03680.
- Pyruvate <=> D-Alanine. D-Amino acid + Pyruvate <=> 2-Oxo acid + D-Alanine (R01344, EC 2.6.1.21). Catalysed by D-alanine transaminase: AFA_01230.
- Pyruvate <=> Mercaptopyruvate. Mercaptopyruvate + Thioredoxin <=> Hydrogen sulfide + Pyruvate + Thioredoxin disulfide (R03105, EC 2.8.1.2). Catalysed by thiosulfate/3-mercaptopyruvate sulfurtransferase: AFA_05175, AFA_14530.
- 3-Sulfinylpyruvate <=> 3-Sulfino-L-alanine. 3-Sulfino-L-alanine + 2-Oxoglutarate <=> 3-Sulfinylpyruvate + L-Glutamate (R02619, EC 2.6.1.1). Catalysed by aspartate aminotransferase: AFA_00190.
- L-Cysteine + [Enzyme]-cysteine <=> [Enzyme]-S-sulfanylcysteine. [Enzyme]-cysteine + L-Cysteine <=> [Enzyme]-S-sulfanylcysteine + L-Alanine (R07460, EC 2.8.1.7). Catalysed by cysteine desulfurase: AFA_07720.
- Sulfoacetaldehyde <=> Acetyl phosphate. Sulfoacetaldehyde + Orthophosphate <=> Acetyl phosphate + Sulfite (R05651, EC 2.3.3.15). Catalysed by sulfoacetaldehyde acetyltransferase: xsc (AFA_10705).
- Taurine <=> Sulfoacetaldehyde. Taurine + H2O + 2 Ferricytochrome c <=> Sulfoacetaldehyde + Ammonia + 2 Ferrocytochrome c + 2 H+ (R01685, EC 1.4.2.-). Catalysed by taurine dehydrogenase large subunit: AFA_10690.
- Pyruvate <=> (R)-Lactate. (R)-Lactate + Quinone <=> Pyruvate + Hydroquinone (R11591, EC 1.1.5.12). Catalysed by D-lactate dehydrogenase (quinone): AFA_02210.
- Mercaptopyruvate <=> L-Cysteine. L-Cysteine + 2-Oxoglutarate <=> Mercaptopyruvate + Glutamate (R00896, EC 2.6.1.1). Catalysed by aspartate aminotransferase: AFA_00190.
- Phosphoenolpyruvate <=> Pyruvate. Nucleoside triphosphate + Pyruvate <=> NDP + Phosphoenolpyruvate (R02320, EC 2.7.1.40). Catalysed by pyruvate kinase: pyk.
- Oxaloacetate <=> L-Aspartate. L-Aspartate + H2O + Oxygen <=> Oxaloacetate + Ammonia + Hydrogen peroxide (R00357, EC 1.4.3.16). Catalysed by L-aspartate oxidase: nadB.
- Glyoxylate <=> Glycolate. Glycolate + NAD+ <=> Glyoxylate + NADH + H+ (R00717, EC 1.1.1.29). Catalysed by glycerate dehydrogenase: AFA_09440.
- 2-Oxoglutarate <=> Succinyl-CoA. 2-Oxoglutarate + CoA + NAD+ <=> Succinyl-CoA + CO2 + NADH + H+ (R08549, EC 1.2.1.105). Catalysed by 2-oxoglutarate dehydrogenase E1 component: AFA_04895; dihydrolipoyl dehydrogenase: lpdA, AFA_10330; 2-oxoglutarate dehydrogenase E2 component (dihydrolipoamide succinyltransferase): AFA_04900.
- Succinate semialdehyde <=> 2,4-Dihydroxyhept-2-enedioate. Succinate semialdehyde + Pyruvate <=> 2,4-Dihydroxyhept-2-enedioate (R01647, EC 4.1.2.52). Catalysed by 4-hydroxy-2-oxoheptanedioate aldolase: hpaI (AFA_16530).
- 2-Hydroxy-2,4-pentadienoate <=> 2-Hydroxy-6-oxonona-2,4-diene-1,9-dioate. 2-Hydroxy-2,4-pentadienoate + Succinate <=> 2-Hydroxy-6-oxonona-2,4-diene-1,9-dioate + H2O (R02603, EC 3.7.1.14). Catalysed by 2-hydroxy-6-oxonona-2,4-dienedioate hydrolase: AFA_13945.
- 2-Hydroxy-6-oxoocta-2,4,7-trienoate <=> 3-Vinylcatechol. 3-Vinylcatechol + Oxygen <=> 2-Hydroxy-6-oxoocta-2,4,7-trienoate (R05404, EC 1.13.11.2). Catalysed by catechol 2,3-dioxygenase: AFA_09255.
- 2-Methylpropanoyl-CoA <=> 2-Methylprop-2-enoyl-CoA. 2-Methylpropanoyl-CoA + Acceptor <=> 2-Methylprop-2-enoyl-CoA + Reduced acceptor (R02661, EC 1.3.8.7). Catalysed by acyl-CoA dehydrogenase: AFA_02125, AFA_08190.
- 2-Methylprop-2-enoyl-CoA <=> (S)-3-Hydroxyisobutyryl-CoA. 2-Methylprop-2-enoyl-CoA + H2O <=> (S)-3-Hydroxyisobutyryl-CoA (R04224, EC 4.2.1.17). Catalysed by enoyl-CoA hydratase: AFA_16650; 3-hydroxyacyl-CoA dehydrogenase / enoyl-CoA hydratase / 3-hydroxybutyryl-CoA epimerase: AFA_18165.
- (S)-3-Hydroxyisobutyrate <=> (S)-Methylmalonate semialdehyde. (S)-3-Hydroxyisobutyrate + NAD+ <=> (S)-Methylmalonate semialdehyde + NADH + H+ (R05066, EC 1.1.1.31). Catalysed by 3-hydroxyisobutyrate dehydrogenase: mmsB (AFA_10095), AFA_14595.
- (S)-Methylmalonate semialdehyde <=> Propanoyl-CoA. (S)-Methylmalonate semialdehyde + CoA + NAD+ <=> Propanoyl-CoA + CO2 + NADH + H+ (R00935, EC 1.2.1.27). Catalysed by malonate-semialdehyde dehydrogenase (acetylating) / methylmalonate-semialdehyde dehydrogenase: mmsA.
- (S)-Methylmalonate semialdehyde <=> Methylmalonate. (S)-Methylmalonate semialdehyde + NAD+ + H2O <=> Methylmalonate + NADH + H+ (R03869, EC 1.2.1.3). Catalysed by aldehyde dehydrogenase (NAD+): AFA_03410.
- (S)-Methylmalonate semialdehyde <=> L-3-Aminoisobutanoate. L-Alanine + (S)-Methylmalonate semialdehyde <=> Pyruvate + L-3-Aminoisobutanoate (R04187, EC 2.6.1.18). Catalysed by beta-alanine--pyruvate transaminase: AFA_14195.
- D-Phenylalanine <=> Phenylpyruvate. D-Phenylalanine + H2O + Quinone <=> Phenylpyruvate + Ammonia + Hydroquinone (R01374, EC 1.4.5.1). Catalysed by D-amino-acid dehydrogenase: AFA_00995, AFA_08395, AFA_11680, AFA_15795.
- Phenylpyruvate <=> 2-Hydroxyphenylacetate. Phenylpyruvate + Oxygen <=> 2-Hydroxyphenylacetate + CO2 (R01372, EC 1.13.11.27). Catalysed by 4-hydroxyphenylpyruvate dioxygenase: hppD.
- D-Phenylalanine <=> Phenylpyruvate. D-Phenylalanine + 2-Oxoglutarate <=> Phenylpyruvate + D-Glutamate (R01582, EC 2.6.1.21). Catalysed by D-alanine transaminase: AFA_01230.
- 2-Phenylacetamide <=> Phenylacetic acid. 2-Phenylacetamide + H2O <=> Phenylacetic acid + Ammonia (R02540, EC 3.5.1.4). Catalysed by amidase: AFA_10145.
- Phenylacetic acid <=> Phenylacetaldehyde. Phenylacetaldehyde + NAD+ + H2O <=> Phenylacetic acid + NADH + H+ (R02536, EC 1.2.1.39). Catalysed by phenylacetaldehyde dehydrogenase: AFA_01695.
- 2,5-Dihydroxybenzoate <=> Maleylpyruvate. 2,5-Dihydroxybenzoate + Oxygen <=> Maleylpyruvate (R02656, EC 1.13.11.4). Catalysed by gentisate 1,2-dioxygenase: AFA_00275.
- 3-Fumarylpyruvate <=> Fumarate + Pyruvate. 3-Fumarylpyruvate + H2O <=> Fumarate + Pyruvate (R01085, EC 3.7.1.20). Catalysed by fumarylpyruvate hydrolase: AFA_10955.
- Phenethylamine <=> Phenylacetaldehyde. Phenethylamine + H2O + Acceptor <=> Phenylacetaldehyde + Ammonia + Reduced acceptor (R02612, EC 1.4.9.2). Catalysed by aralkylamine dehydrogenase light chain: AFA_01720; aralkylamine dehydrogenase heavy chain: AFA_01705.
- (S)-4-Hydroxymandelate <=> 4-Hydroxyphenylglyoxylate. (S)-4-Hydroxymandelate + Oxygen <=> 4-Hydroxyphenylglyoxylate + Hydrogen peroxide (R06633, EC 1.1.3.46). Catalysed by 4-hydroxymandelate oxidase: AFA_02405.
- 4-Hydroxyphenylacetaldehyde <=> 4-Hydroxyphenylacetate. 4-Hydroxyphenylacetaldehyde + NAD+ + H2O <=> 4-Hydroxyphenylacetate + NADH + H+ (R02695, EC 1.2.1.39). Catalysed by phenylacetaldehyde dehydrogenase: AFA_01695.
- Feruloyl-CoA <=> 4-Hydroxy-3-methoxyphenyl-beta-hydroxypropanoyl-CoA. Feruloyl-CoA + H2O <=> 4-Hydroxy-3-methoxyphenyl-beta-hydroxypropanoyl-CoA (R05772, EC 4.1.2.61). Catalysed by feruloyl-CoA hydratase/lyase: AFA_15960.
- 4-Hydroxy-3-methoxyphenyl-beta-hydroxypropanoyl-CoA <=> 4-Hydroxy-3-methoxy-benzaldehyde. 4-Hydroxy-3-methoxyphenyl-beta-hydroxypropanoyl-CoA <=> 4-Hydroxy-3-methoxy-benzaldehyde + Acetyl-CoA (R05773, EC 4.1.2.61). Catalysed by feruloyl-CoA hydratase/lyase: AFA_15960.
- 4-Hydroxy-3-methoxy-benzaldehyde <=> Vanillate. 4-Hydroxy-3-methoxy-benzaldehyde + NAD+ + H2O <=> Vanillate + NADH + H+ (R05699, EC 1.2.1.67). Catalysed by vanillin dehydrogenase: AFA_05560.
- Itaconate <=> Itaconyl-CoA. ATP + Itaconate + CoA <=> ADP + Orthophosphate + Itaconyl-CoA (R02404, EC 6.2.1.5). Catalysed by succinyl-CoA synthetase alpha subunit: AFA_10990; succinyl-CoA synthetase beta subunit: AFA_10995.
- GTP <=> Guanosine 3'-diphosphate 5'-triphosphate. ATP + GTP <=> AMP + Guanosine 3'-diphosphate 5'-triphosphate (R00429, EC 2.7.6.5). Catalysed by GTP pyrophosphokinase: AFA_13205; GTP diphosphokinase / guanosine-3',5'-bis(diphosphate) 3'-diphosphatase: AFA_10500.
- Guanosine 3'-diphosphate 5'-triphosphate <=> Guanosine 3',5'-bis(diphosphate). Guanosine 3'-diphosphate 5'-triphosphate + H2O <=> Guanosine 3',5'-bis(diphosphate) + Orthophosphate (R03409, EC 3.6.1.11, 3.6.1.40). Catalysed by exopolyphosphatase / guanosine-5'-triphosphate,3'-diphosphate pyrophosphatase: AFA_04195.
- Guanosine 3',5'-bis(diphosphate) <=> GDP. Guanosine 3',5'-bis(diphosphate) + H2O <=> GDP + Diphosphate (R00336, EC 3.1.7.2). Catalysed by GTP diphosphokinase / guanosine-3',5'-bis(diphosphate) 3'-diphosphatase: AFA_10500.
- GDP <=> GTP. GTP + Pyruvate <=> GDP + Phosphoenolpyruvate (R00430, EC 2.7.1.40). Catalysed by pyruvate kinase: pyk.
- Xanthosine 5'-phosphate <=> Xanthosine. Xanthosine 5'-phosphate + H2O <=> Xanthosine + Orthophosphate (R02719, EC 3.1.3.5). Catalysed by 5'-nucleotidase: AFA_00225; 5'/3'-nucleotidase: AFA_10605.
- dGTP <=> dGMP. dGTP + H2O <=> dGMP + Diphosphate (R01855, EC 3.6.1.-). Catalysed by XTP/dITP diphosphohydrolase: rdgB (AFA_09295).
- dGTP <=> Deoxyguanosine. dGTP + H2O <=> Deoxyguanosine + Triphosphate (R01856, EC 3.1.5.1). Catalysed by dGTPase: AFA_17890.
- Deoxyguanosine <=> dGMP. dGMP + H2O <=> Deoxyguanosine + Orthophosphate (R01968, EC 3.1.3.5). Catalysed by 5'-nucleotidase: AFA_00225; 5'/3'-nucleotidase: AFA_10605.
- GTP <=> dGTP. GTP + Formate <=> dGTP + CO2 + H2O (R11633, EC 1.1.98.6). Catalysed by ribonucleoside-triphosphate reductase (formate): AFA_01335.
- Dihydrofolate <=> Folate. Dihydrofolate + NAD+ <=> Folate + NADH + H+ (R02235, EC 1.5.1.3). Catalysed by dihydrofolate reductase: AFA_02595.
- Folate <=> Tetrahydrofolate. Tetrahydrofolate + 2 NAD+ <=> Folate + 2 NADH + 2 H+ (R00937, EC 1.5.1.3). Catalysed by dihydrofolate reductase: AFA_02595.
- Tetrahydrofolate <=> 10-Formyltetrahydrofolate. 10-Formyltetrahydrofolate + H2O <=> Formate + Tetrahydrofolate (R00944, EC 3.5.1.10). Catalysed by formyltetrahydrofolate deformylase: purU (AFA_03480).
- Folinic acid <=> 5,10-Methenyltetrahydrofolate. ATP + Folinic acid + H+ <=> ADP + Orthophosphate + 5,10-Methenyltetrahydrofolate (R02301, EC 6.3.3.2). Catalysed by 5-formyltetrahydrofolate cyclo-ligase: AFA_02040.
- Tetrahydrofolate <=> 10-Formyltetrahydrofolate. L-Methionyl-tRNA + 10-Formyltetrahydrofolate <=> Tetrahydrofolate + N-Formylmethionyl-tRNA (R03940, EC 2.1.2.9). Catalysed by methionyl-tRNA formyltransferase: AFA_01145.
- Tetrahydrofolate <=> 5,10-Methenyltetrahydrofolate. 5'-Phosphoribosylglycinamide + 5,10-Methenyltetrahydrofolate + H2O <=> 5'-Phosphoribosyl-N-formylglycinamide + Tetrahydrofolate (R04326, EC 2.1.2.2). Catalysed by phosphoribosylglycinamide formyltransferase 1: AFA_07525.
- Folate <=> Tetrahydrofolate. Tetrahydrofolate + 2 NADP+ <=> Folate + 2 NADPH + 2 H+ (R00940, EC 1.5.1.3). Catalysed by dihydrofolate reductase: AFA_02595.
- Dihydrofolate <=> Folate. Dihydrofolate + NADP+ <=> Folate + NADPH + H+ (R02236, EC 1.5.1.3). Catalysed by dihydrofolate reductase: AFA_02595.
- L-Methionine <=> Methanethiol. O-Acetyl-L-homoserine + Methanethiol <=> L-Methionine + Acetate (R00651, EC 2.5.1.49). Catalysed by O-acetylhomoserine (thiol)-lyase: AFA_11295, AFA_14930.
- Thiosulfate <=> Sulfite. Thiosulfate + Cyanide ion <=> Sulfite + Thiocyanate (R01931, EC 2.8.1.1). Catalysed by thiosulfate/3-mercaptopyruvate sulfurtransferase: AFA_05175, AFA_14530.
- Sulfate <=> Adenylyl sulfate. ADP + Sulfate <=> Orthophosphate + Adenylyl sulfate (R00530, EC 2.7.7.5). Catalysed by sulfate adenylyltransferase (ADP) / ATP adenylyltransferase: AFA_01870.
- Adenylyl sulfate <=> P1,P4-Bis(5'-adenosyl)tetraphosphate. Adenylyl sulfate + ATP <=> Sulfate + P1,P4-Bis(5'-adenosyl)tetraphosphate (R01618, EC 2.7.7.53). Catalysed by sulfate adenylyltransferase (ADP) / ATP adenylyltransferase: AFA_01870.
- P1,P4-Bis(5'-adenosyl)tetraphosphate <=> ADP. P1,P4-Bis(5'-adenosyl)tetraphosphate + H2O <=> 2 ADP (R00125, EC 3.6.1.41). Catalysed by bis(5'-nucleosyl)-tetraphosphatase (symmetrical): AFA_15710.
- AMP <=> Adenine. AMP + H2O <=> Adenine + D-Ribose 5-phosphate (R00182, EC 3.2.2.4). Catalysed by AMP nucleosidase: AFA_00590.
- AMP <=> Adenosine. ATP + Adenosine <=> ADP + AMP (R00185, EC 2.7.1.20). Catalysed by adenosine kinase: AFA_15640.
- Adenosine <=> Adenine. Adenosine + Orthophosphate <=> Adenine + alpha-D-Ribose 1-phosphate (R01561, EC 2.4.2.1). Catalysed by purine-nucleoside/S-methyl-5'-thioadenosine phosphorylase / adenosine deaminase: AFA_04985.
- AMP <=> Adenine. AMP + Diphosphate <=> Adenine + 5-Phospho-alpha-D-ribose 1-diphosphate (R00190, EC 2.4.2.7). Catalysed by adenine phosphoribosyltransferase: AFA_16300.
- P1,P4-Bis(5'-adenosyl)tetraphosphate <=> ADP. ADP + ATP <=> Orthophosphate + P1,P4-Bis(5'-adenosyl)tetraphosphate (R00126, EC 2.7.7.53). Catalysed by sulfate adenylyltransferase (ADP) / ATP adenylyltransferase: AFA_01870.
- 3',5'-Cyclic AMP <=> AMP. 3',5'-Cyclic AMP + H2O <=> AMP (R00191, EC 3.1.4.53). Catalysed by 3',5'-cyclic-AMP phosphodiesterase: AFA_02285, AFA_07260.
- dATP <=> dADP. dATP + Pyruvate <=> dADP + Phosphoenolpyruvate (R01138, EC 2.7.1.40). Catalysed by pyruvate kinase: pyk.
- dADP <=> dAMP. ATP + dAMP <=> ADP + dADP (R01547, EC 2.7.4.3). Catalysed by adenylate kinase: AFA_07355.
- dAMP <=> Deoxyadenosine. dAMP + H2O <=> Deoxyadenosine + Orthophosphate (R02088, EC 3.1.3.5). Catalysed by 5'-nucleotidase: AFA_00225; 5'/3'-nucleotidase: AFA_10605.
- ATP <=> dATP. ATP + Formate <=> dATP + CO2 + H2O (R11634, EC 1.1.98.6). Catalysed by ribonucleoside-triphosphate reductase (formate): AFA_01335.
- Sulfite <=> Sulfate. Sulfite + Oxygen + H2O <=> Sulfate + Hydrogen peroxide (R00533, EC 1.8.3.1). Catalysed by sulfite oxidase: AFA_07545.
